One subsystem of Lactobacillus gallinarum strain An101 (Tjmoutinho/Lactobacillus), a genome-scale metabolic model of Lactobacillus gallinarum: 3 reactions and 2 genes.
The model file names no subsystems; reactions are grouped by the subsystem or pathway that their identifiers have in BiGG, VMH, KEGG or MetaCyc, so a group may be only a fragment of its pathway.

1. trans-3-Chloro-2-propene-1-ol:NAD+ oxidoreductase, EC 1.1.1.1
   NAD + trans-3-Chloro-2-propene-1-ol ⇌ NADH + H+ + 3-Chloroallyl aldehyde  (cytosol)
   Genes: 52242_._8_._peg_._1250

2. cis-3-Chloro-2-propene-1-ol:NAD+ oxidoreductase, EC 1.1.1.1
   NAD + cis-3-Chloro-2-propene-1-ol ⇌ NADH + H+ + cis-3-Chloroallyl aldehyde  (cytosol)
   Genes: 52242_._8_._peg_._1250

3. dichloromethane chloride-lyase (adding H2O; chloride-hydrolysing; formaldehyde-forming), EC 4.5.1.3
   H2O + Dichloromethane ⇌ Formaldehyde + 2 H+ + 2 Cl-  (cytosol)
   Genes: 52242_._8_._peg_._679

Genes: 52242_._8_._peg_._1250, 52242_._8_._peg_._679

Subsystem: Chloroalkane and chloroalkene degradation